One subsystem of blankName (saracardoso/Metabolic_Models), a genome-scale metabolic model of Homo sapiens: 73 reactions and 75 genes.

1. MAR04030, EC 2.7.4.6
   ADP + CTP ⇌ ATP + CDP  (mitochondria)
   Genes: NME1-NME2 or NME3 or NME4 or NME5 or NME7 or NME6 or NME1 or NME2
   Evidence: PMID 132087

2. MAR04670, EC 2.7.4.6
   ADP + dCTP → ATP + dCDP  (cytosol)
   Genes: NME1-NME2 or NME3 or NME4 or NME5 or NME7 or NME6 or NME1 or NME2
   Evidence: PMID 11768308, 2546816, 2832402 Closed in the default model.

3. MAR04512, EC 2.7.4.14
   ADP + dCDP ⇌ ATP + dCMP  (cytosol)
   Genes: CMPK1
   Evidence: PMID 10462544, 11912132

4. MAR04510, EC 3.1.3.5
   dCMP + H2O → deoxycytidine + Pi  (cytosol)
   Genes: ACP3 or NT5C2 or NT5C1A or NT5C3A or NT5C or NT5E or NT5C3B or RBAK or NT5C1B or NT5M or NT5C1B-RDH14
   Evidence: PMID 11690631, 17405878, 6284244, 7999131 Closed in the default model.

5. MAR04513, EC 2.7.1.74
   ATP + deoxycytidine → ADP + dCMP + H+  (cytosol)
   Genes: DCK
   Evidence: PMID 12036920, 1657002, 213049, 8399394, 9342341, 9593124

6. MAR04514, EC 3.5.4.14
   deoxycytidine + H2O → deoxyuridine + NH3  (cytosol)
   Genes: AICDA or CDA Closed in the default model.

7. MAR06623, EC 2.7.1.21
   deoxyuridine + dGTP → dGDP + dUMP + H+  (cytosol)
   Genes: TK1
   Evidence: PMID 11812127

8. MAR04642, EC 3.1.3.-
   dUMP + H2O → deoxyuridine + Pi  (cytosol)
   Genes: NT5C or NT5M

9. MAR04644, EC 2.1.1.45
   5,10-methylene-THF + dUMP ⇌ dihydrofolate + dTMP  (cytosol)
   Genes: TYMS
   Evidence: PMID 15375535, 15992031, 34155, 3567221, 8621617

10. MAR04056, EC 3.1.3.5, 3.1.3.35
   dTMP + H2O → Pi + thymidine  (cytosol)
   Genes: ACP3 or NT5C2 or NT5C1A or NT5C3A or NT5C or NT5E or NT5C3B or RBAK or NT5C1B or NT5M or NT5C1B-RDH14
   Evidence: PMID 14235544, 15262124, 15990964 Closed in the default model.

11. MAR04485, EC 2.4.2.1, 2.4.2.4
   2-deoxy-D-ribose-1-phosphate + thymine ⇌ Pi + thymidine  (cytosol)
   Genes: TYMP or PNP
   Evidence: PMID 15262124, 15990964

12. MAR04637, EC 2.7.4.12, 2.7.4.9
   ADP + dTDP ⇌ ATP + dTMP  (cytosol)
   Genes: DTYMK
   Evidence: PMID 8845311

13. MAR04675, EC 2.7.4.6
   ATP + dUDP → ADP + dUTP  (mitochondria)
   Genes: NME1-NME2 or NME3 or NME4 or NME5 or NME7 or NME6 or NME1 or NME2
   Evidence: PMID 132087 Closed in the default model.

14. MAR04643, EC 3.6.1.23, 3.6.1.19
   dUTP + H2O → dUMP + H+ + PPi  (mitochondria)
   Genes: ITPA or DUT
   Evidence: PMID 8631816

15. MAR06621, EC 1.17.4.1
   dUTP + H2O + oxidized thioredoxin ⇌ thioredoxin + UTP  (mitochondria)
   Genes: (RRM2B and TXN2 and RRM1 and RRM2) or (RRM2B and TXN and RRM1 and RRM2)
   Evidence: PMID 6997299, 8483833

16. Ribonucleoside-Diphosphate Reductase, EC 1.17.4.1
   thioredoxin + UTP → dUTP + H2O + oxidized thioredoxin  (mitochondria)
   Evidence: PMID 6997299, 8483833 Closed in the default model.

17. MAR06615, EC 2.7.4.6
   dADP + dTTP → dATP + dTDP  (mitochondria)
   Genes: NME1-NME2 or NME3 or NME4 or NME5 or NME7 or NME6 or NME1 or NME2
   Evidence: PMID 3026468 Closed in the default model.

18. MAR06612, EC 2.7.4.9
   dADP + dTDP ⇌ dATP + dTMP  (mitochondria)
   Genes: DTYMK
   Evidence: PMID 8024690

19. MAR04484, EC 3.1.3.5, 3.1.3.35
   dTMP + H2O → Pi + thymidine  (mitochondria)
   Genes: ACP3 or NT5C2 or NT5C1A or NT5C3A or NT5C or NT5E or NT5C3B or RBAK or NT5C1B or NT5M or NT5C1B-RDH14
   Evidence: PMID 14235544, 15262124, 15990964 Closed in the default model.

20. DTMP Kinase in Mitochondria
   ATP + dTMP → ADP + dTDP  (mitochondria)
   Genes: DTYMK
   Evidence: PMID 17403938

21. MAR06616, EC 2.7.4.6
   dADP + dTTP → dATP + dTDP  (nucleus)
   Genes: NME1-NME2 or NME3 or NME4 or NME5 or NME7 or NME6 or NME1 or NME2
   Evidence: PMID 3026468 Closed in the default model.

22. MAR03793, EC 2.6.1.40
   2-methyl-3-oxopropanoate + alanine ⇌ D-3-amino-isobutanoate + pyruvate  (mitochondria)
   Genes: AGXT2
   Evidence: PMID 5773299

23. MAR03931, EC 1.8.1.9
   H+ + NADPH + oxidized thioredoxin → NADP+ + thioredoxin  (cytosol)
   Genes: TXNRD2 or TXNRD3 or TXNRD1
   Evidence: PMID 10462449, 11060283, 15110392

24. MAR04008, EC 2.7.4.14, 2.7.4.4
   ADP + UDP ⇌ ATP + UMP  (cytosol)
   Genes: CMPK1
   Evidence: PMID 10462544, 11912132, 132087, 7581800, 8867780

25. MAR03970, EC 3.1.3.5
   H2O + UMP → Pi + uridine  (cytosol)
   Genes: NT5C2 or NT5C1A or NT5C3A or NT5C or NT5E or NT5C3B or NT5C1B or NT5M or NT5C1B-RDH14 Closed in the default model.

26. MAR03969, EC 2.7.1.48
   ITP + uridine → H+ + IDP + UMP  (cytosol)
   Genes: UCK1 or UCK2

27. MAR04579, EC 2.4.2.3
   Pi + uridine ⇌ ribose-1-phosphate + uracil  (cytosol)
   Genes: UPP2 or UPP1
   Evidence: PMID 8339277

28. MAR04343, EC 2.4.2.9
   PRPP + uracil → PPi + UMP  (cytosol)
   Genes: UPRT

29. MAR04345, EC 1.3.1.2
   5,6-Dihydrouracil + NADP+ ⇌ H+ + NADPH + uracil  (cytosol)
   Genes: DPYD
   Evidence: PMID 15450176, 8429016

30. MAR05299, EC 2.7.1.48
   ATP + uridine → ADP + H+ + UMP  (cytosol)
   Genes: UCK1 or UCK2 or UCKL1
   Evidence: PMID 11306702, 9923963

31. MAR05352, EC 2.7.1.48
   dUTP + uridine → dUDP + H+ + UMP  (cytosol)
   Genes: UCK1 or UCK2 or UCKL1
   Evidence: PMID 11306702, 11494055, 64250, 9923963

32. MAR04673, EC 2.7.4.6
   ADP + dUTP ⇌ ATP + dUDP  (cytosol)
   Genes: NME1-NME2 or NME3 or NME4 or NME5 or NME7 or NME6 or NME1 or NME2
   Evidence: PMID 132087

33. MAR04034, EC 6.3.5.5
   2 ATP + glutamine + H2O + HCO3- → 2 ADP + carbamoyl-phosphate + glutamate + 2 H+ + Pi  (cytosol)
   Genes: CAD
   Evidence: PMID 2472341, 29209, 8089153

34. MAR04036, EC 4.1.1.23
   H+ + orotidine-5-phosphate → CO2 + UMP  (cytosol)
   Genes: UMPS
   Evidence: PMID 856170, 8631878, 9042911 Closed in the default model.

35. MAR04059, EC 3.6.1.5, 3.6.1.6
   H2O + UDP → H+ + Pi + UMP  (endoplasmic reticulum)
   Genes: ENTPD2 or ENTPD1 or ENTPD3 or CANT1 or ENTPD5 or ENTPD8 or ENTPD4 or ENTPD6
   Evidence: PMID 10858452

36. MAR04060, EC 3.6.1.5, 3.6.1.6
   H2O + UDP → H+ + Pi + UMP  (extracellular)
   Genes: ENTPD2 or ENTPD1 or ENTPD3 or CANT1 or ENTPD5 or ENTPD8 or ENTPD4 or ENTPD6
   Evidence: PMID 10858452 Closed in the default model.

37. MAR04127, EC 3.6.1.8, 3.6.1.9, 3.6.1.45
   H2O + UDP-glucose → glucose-1-phosphate + 2 H+ + UMP  (cytosol)
   Genes: ENPP3 or NUDT14 or ENPP1
   Evidence: PMID 11579996, 11946484, 12429023, 12846830, 1315502, 2822037, 2848456, 3001038, 4403504, 7532398, 7860751, 8001561 Closed in the default model.

38. MAR04177, EC 3.1.3.5
   CMP + H2O → cytidine + Pi  (cytosol)
   Genes: ACP3 or NT5C2 or NT5C1A or NT5C3A or NT5C or NT5E or NT5C3B or RBAK or NT5C1B or NT5M or NT5C1B-RDH14
   Evidence: PMID 7479738 Closed in the default model.

39. MAR04182, EC 2.7.1.-
   cytidine + GTP → CMP + GDP + H+  (cytosol)
   Genes: FAM20B or FN3KRP or NOL9 or FN3K or FGGY Closed in the default model.

40. MAR04580, EC 3.5.4.5
   cytidine + H2O → NH3 + uridine  (cytosol)
   Genes: AICDA or CDA or APOBEC4
   Evidence: PMID 17066440, 17560270, 17640070, 17672864, 18306229 Closed in the default model.

41. MAR04676, EC 2.7.1.48
   cytidine + dUTP → CMP + dUDP + H+  (cytosol)
   Genes: UCK1 or UCK2 or UCKL1
   Evidence: PMID 11306702, 9923963

42. MAR04179, EC 3.1.3.5
   CMP + H2O → cytidine + Pi  (extracellular)
   Genes: ACP3 or NT5C2 or NT5C1A or NT5C3A or NT5C or NT5E or NT5C3B or RBAK or NT5C1B or NT5M or NT5C1B-RDH14
   Evidence: PMID 7479738

43. MAR04192, EC 3.6.1.5
   CTP + H2O → CDP + H+ + Pi  (extracellular)
   Genes: ENTPD1 or ENTPD3 or ENTPD8
   Evidence: PMID 15652174, 16752921, 17095758

44. MAR04183, EC 3.6.1.5
   CDP + H2O → CMP + H+ + Pi  (extracellular)
   Genes: ENTPD1 or ENTPD3 or ENTPD8
   Evidence: PMID 15652174, 16752921, 17095758 Closed in the default model.

45. MAR04210, EC 2.7.1.40
   H+ + PEP + UDP → pyruvate + UTP  (cytosol)
   Genes: PKM or PKLR
   Evidence: PMID 1009117, 7154942 Closed in the default model.

46. MAR06627, EC 2.7.1.40
   dTDP + H+ + PEP ⇌ dTTP + pyruvate  (cytosol)
   Genes: PKM or PKLR
   Evidence: PMID 8967971, 10585400

47. MAR06614, EC 2.7.4.6
   dADP + dTTP → dATP + dTDP  (cytosol)
   Genes: NME1-NME2 or NME3 or NME4 or NME5 or NME7 or NME6 or NME1 or NME2
   Evidence: PMID 3026468 Closed in the default model.

48. MAR04635, EC 2.7.4.6
   ADP + dTTP → ATP + dTDP  (cytosol)
   Genes: NME1-NME2 or NME3 or NME4 or NME5 or NME7 or NME6 or NME1 or NME2
   Evidence: PMID 132087 Closed in the default model.

49. MAR04006, EC 2.7.4.6
   ADP + UTP → ATP + UDP  (cytosol)
   Genes: NME1-NME2 or NME3 or NME4 or NME5 or NME7 or NME6 or NME1 or NME2
   Evidence: PMID 132087 Closed in the default model.

50. MAR04032, EC 6.3.4.2
   ATP + NH3 + UTP → ADP + CTP + H+ + Pi  (cytosol)
   Genes: CTPS2 or CTPS1
   Evidence: PMID 10064135, 7695960, 8365402, 932036

51. MAR04028, EC 2.7.4.6
   ADP + CTP → ATP + CDP  (cytosol)
   Genes: NME1-NME2 or NME3 or NME4 or NME5 or NME7 or NME6 or NME1 or NME2
   Evidence: PMID 132087 Closed in the default model.

52. MAR04194, EC 6.3.4.2
   ATP + glutamine + H2O + UTP → ADP + CTP + glutamate + 2 H+ + Pi  (cytosol)
   Genes: CTPS2 or CTPS1
   Evidence: PMID 16820675, 932036

53. MAR04211, EC 3.6.1.19
   H2O + UTP → H+ + PPi + UMP  (extracellular)
   Genes: ITPA
   Evidence: PMID 15652174, 16752921, 17095758

54. MAR04346, EC 3.5.2.2
   5,6-Dihydrouracil + H2O → 3-ureidopropionate + H+  (cytosol)
   Genes: DPYSL2 or DPYSL3 or DPYS
   Evidence: PMID 2827580 Closed in the default model.

55. MAR04470, EC 1.3.1.2
   H+ + NADH + thymine → dihydrothymine + NAD+  (cytosol)
   Genes: DPYD
   Evidence: PMID 1260500, 8615641

56. MAR04736, EC 3.5.2.2
   dihydrothymine + H2O → 3-ureidoisobutyrate + H+  (cytosol)
   Genes: DPYS
   Evidence: PMID 17065093 Closed in the default model.

57. MAR04819, EC 3.5.1.6
   3-ureidoisobutyrate + H+ + H2O → CO2 + D-3-amino-isobutanoate + NH3  (cytosol)
   Genes: UPB1
   Evidence: PMID 10542323, 3678231 Closed in the default model.

58. Beta-Ureidopropionase (D-3-Amino-Isobutanoate Forming), EC 3.5.1.6
   3-ureidoisobutyrate + 2 H+ + H2O → CO2 + D-3-amino-isobutanoate + NH4+  (cytosol)
   Genes: UPB1
   Evidence: PMID 11508704, 5773299 Closed in the default model.

59. MAR04471, EC 1.3.1.2
   H+ + NADH + thymine → dihydrothymine + NAD+  (mitochondria)
   Genes: DPYD
   Evidence: PMID 1260500, 8615641

60. MAR04472, EC 1.3.1.2
   H+ + NADPH + thymine → dihydrothymine + NADP+  (cytosol)
   Genes: DPYD
   Evidence: PMID 15450176

61. MAR04577, EC 2.4.2.10
   orotidine-5-phosphate + PPi → orotate + PRPP  (cytosol)
   Genes: UMPS
   Evidence: PMID 6338005 Closed in the default model.

62. MAR04575, EC 1.3.5.2, 1.3.1.14
   (S)-dihydroorotate [cytosol] + ubiquinone [mitochondria] ⇌ orotate [cytosol] + ubiquinol [mitochondria]
   Genes: DHODH
   Evidence: PMID 184741, 199900, 216313, 2540819, 3733756, 6186531, 7196415, 8925840, 9179295

63. MAR04608, EC 3.5.2.3
   (S)-dihydroorotate + H2O → H+ + N-carbamoyl-L-aspartate  (cytosol)
   Genes: CAD
   Evidence: PMID 2903106, 4831620 Closed in the default model.

64. MAR04050, EC 2.1.3.2
   H+ + N-carbamoyl-L-aspartate + Pi → aspartate + carbamoyl-phosphate  (cytosol)
   Genes: CAD
   Evidence: PMID 13319326, 29209 Closed in the default model.

65. MAR04672, EC 3.5.4.13
   dCTP + H2O → dUTP + NH3  (cytosol) Closed in the default model.

66. DUTP Diphosphatase
   dUTP + H2O → dUMP + H+ + PPi  (cytosol) Closed in the default model.

67. MAR06622, EC 1.17.4.1
   thioredoxin + UTP → dUTP + H2O + oxidized thioredoxin  (nucleus)
   Genes: (RRM2B and TXN2 and RRM1 and RRM2) or (RRM2B and TXN and RRM1 and RRM2)
   Evidence: PMID 6997299, 8483833 Closed in the default model.

68. MAR06624, EC 2.7.1.21
   deoxyuridine + dGTP → dGDP + dUMP + H+  (mitochondria)
   Genes: TK2
   Evidence: PMID 11812127

69. MAR08072
   2-deoxy-D-ribose-1-phosphate + H2O → deoxyribose + Pi  (cytosol)

70. MAR08637
   cytosine + H2O → NH3 + uracil  (cytosol)

71. 2-Deoxyguanosine 5-Triphosphate Pyrophosphohydrolase, EC 3.6.1.19
   H2O + dGTP ⇌ H+ + PPi + dGMP  (extracellular)
   Genes: ITPA
   Evidence: PMID 15652174, 16752921, 17095758

72. DTTP Nucleotidohydrolase, EC 3.6.1.39
   H2O + dTTP → H+ + Pi + dTDP  (extracellular)
   Genes: ENTPD1 or ENTPD3 or ENTPD8
   Evidence: PMID 1320895, 6097526, 6297538 Closed in the default model.

73. DTDP Diphosphohydrolase, EC 3.6.1.5
   H2O + dTDP → H+ + Pi + dTMP  (extracellular)
   Genes: ENTPD1 or ENTPD3 or ENTPD8
   Evidence: PMID 15652174, 16752921, 17095758 Closed in the default model.

Genes: NME1-NME2, NME3, NME4, NME5, NME7, NME6, NME1, NME2, AGXT2, TXNRD2, TXNRD3, TXNRD1, UCK1, UCK2, NT5C2, NT5C1A, NT5C3A, NT5C, NT5E, NT5C3B, NT5C1B, NT5M, NT5C1B-RDH14, CMPK1, CTPS2, CTPS1, CAD, UMPS, ACP3, RBAK, ENTPD2, ENTPD1, ENTPD3, CANT1, ENTPD5, ENTPD8, ENTPD4, ENTPD6, ENPP3, NUDT14, ENPP1, FAM20B, FN3KRP, NOL9, FN3K, FGGY, PKM, PKLR, ITPA, UPRT, DPYD, DPYSL2, DPYSL3, DPYS, TYMP, PNP, DCK, AICDA, CDA, UPP2, UPP1, APOBEC4, DHODH, DTYMK, DUT, TYMS, UCKL1, UPB1, RRM2B, TXN2, RRM1, RRM2, TXN, TK1, TK2

Subsystem: Pyrimidine metabolism